Pathway: Carbon fixation in photosynthetic organisms - Campylobacter coli 15-537360
KEGG pathway ccq00710
Organism: Campylobacter coli 15-537360 (Prokaryotes > Bacteria > Campylobacterota > Campylobacter)
Derived from the reference map by orthology, which does not show that the pathway is active here.
Class: Metabolism > Energy metabolism

Reductive pentose phosphate cycle (Calvin cycle) (module M00165, partly present)
1. CO2 + D-Ribulose 1,5-bisphosphate => 3-Phospho-D-glycerate. Reaction R00024. No gene is listed for this step.
2. 3-Phospho-D-glycerate => 3-Phospho-D-glyceroyl phosphate. ATP + 3-Phospho-D-glycerate <=> ADP + 3-Phospho-D-glyceroyl phosphate (R01512, EC 2.7.2.3). Catalysed by phosphoglycerate kinase: pgk (N149_1363).
3. 3-Phospho-D-glyceroyl phosphate => D-Glyceraldehyde 3-phosphate. D-Glyceraldehyde 3-phosphate + Orthophosphate + NAD+ <=> 3-Phospho-D-glyceroyl phosphate + NADH + H+ (R01061, EC 1.2.1.12). Catalysed by glyceraldehyde 3-phosphate dehydrogenase (phosphorylating): gap (N149_1364).
4. D-Glyceraldehyde 3-phosphate <=> Glycerone phosphate (R01015, EC 5.3.1.1). Catalysed by triosephosphate isomerase (TIM): N149_1362.
5. D-Glyceraldehyde 3-phosphate + Glycerone phosphate => D-Fructose 1,6-bisphosphate. D-Fructose 1,6-bisphosphate <=> Glycerone phosphate + D-Glyceraldehyde 3-phosphate (R01068, EC 4.1.2.13). Catalysed by fructose-bisphosphate aldolase, class II: fbaA (N149_1216).
6. D-Fructose 1,6-bisphosphate => D-Fructose 6-phosphate. D-Fructose 1,6-bisphosphate + H2O <=> D-Fructose 6-phosphate + Orthophosphate (R00762, EC 3.1.3.11). Catalysed by fructose-1,6-bisphosphatase I: N149_0780.
7. D-Fructose 6-phosphate + D-Glyceraldehyde 3-phosphate <=> D-Erythrose 4-phosphate + D-Xylulose 5-phosphate (R01067, EC 2.2.1.1). Catalysed by transketolase: tkt (N149_0108).
8. D-Erythrose 4-phosphate + Glycerone phosphate => Sedoheptulose 1,7-bisphosphate. Sedoheptulose 1,7-bisphosphate <=> Glycerone phosphate + D-Erythrose 4-phosphate (R01829, EC 4.1.2.13). Catalysed by fructose-bisphosphate aldolase, class II: fbaA.
9. From the product of step 7: D-Erythrose 4-phosphate + D-Fructose 6-phosphate => Sedoheptulose 7-phosphate + D-Glyceraldehyde 3-phosphate. Sedoheptulose 7-phosphate + D-Glyceraldehyde 3-phosphate <=> D-Erythrose 4-phosphate + D-Fructose 6-phosphate (R08575, EC 2.2.1.2). Catalysed by transaldolase: N149_0276.
10. From the product of step 8: Sedoheptulose 1,7-bisphosphate => Sedoheptulose 7-phosphate. Reaction R01845. No gene is listed for this step.
11. Sedoheptulose 7-phosphate + D-Glyceraldehyde 3-phosphate <=> D-Ribose 5-phosphate + D-Xylulose 5-phosphate (R01641, EC 2.2.1.1). Catalysed by transketolase: tkt.
12. D-Ribose 5-phosphate <=> D-Ribulose 5-phosphate (R01056, EC 5.3.1.6). Catalysed by ribose 5-phosphate isomerase B: rpiB (N149_0898).
13. From the product of step 11: D-Xylulose 5-phosphate => D-Ribulose 5-phosphate. D-Ribulose 5-phosphate <=> D-Xylulose 5-phosphate (R01529, EC 5.1.3.1). Catalysed by ribulose-phosphate 3-epimerase: rpe (N149_0448).
14. D-Ribulose 5-phosphate => D-Ribulose 1,5-bisphosphate. Reaction R01523. No gene is listed for this step.

Further reactions
Oxaloacetate => (S)-Malate. (S)-Malate + NAD+ <=> Oxaloacetate + NADH + H+ (R00342, EC 1.1.1.37). Catalysed by malate dehydrogenase: N149_0521.
Oxaloacetate => Phosphoenolpyruvate. ATP + Oxaloacetate <=> ADP + Phosphoenolpyruvate + CO2 (R00341, EC 4.1.1.49). Catalysed by phosphoenolpyruvate carboxykinase (ATP): pckA (N149_0905).
(S)-Malate <=> Pyruvate + CO2. (S)-Malate + NADP+ <=> Pyruvate + CO2 + NADPH + H+ (R00216, EC 1.1.1.40). Catalysed by malate dehydrogenase (oxaloacetate-decarboxylating)(NADP+): N149_1248.
